# Biosynthesis of cofactors - Thermobifida alba
KEGG pathway talx01240
Organism: Thermobifida alba (Prokaryotes > Bacteria > Actinomycetota > Thermobifida)
Projected from a reference pathway through KEGG orthologs, so not all of it need apply to this organism.
Only part of this genome's gene assignments is listed here.
Class: Pathway map

[Heme biosynthesis, plants and bacteria, glutamate => heme (module M00121, complete in this genome)]
(1) L-Glutamate => L-Glutamyl-tRNA(Glu). Reaction R05578.
(2) L-Glutamyl-tRNA(Glu) => (S)-4-Amino-5-oxopentanoate. Reaction R04109.
(3) (S)-4-Amino-5-oxopentanoate => 5-Aminolevulinate. 5-Aminolevulinate <=> (S)-4-Amino-5-oxopentanoate (R02272, EC 5.4.3.8). Catalysed by glutamate-1-semialdehyde 2,1-aminomutase: hemL (FOF52_14065).
(4) 5-Aminolevulinate => Porphobilinogen. 2 5-Aminolevulinate <=> Porphobilinogen + 2 H2O (R00036, EC 4.2.1.24). Catalysed by porphobilinogen synthase: hemB (FOF52_14085).
(5) Porphobilinogen => Hydroxymethylbilane. 4 Porphobilinogen + H2O <=> Hydroxymethylbilane + 4 Ammonia (R00084, EC 2.5.1.61). Catalysed by hydroxymethylbilane synthase: hemC (FOF52_14095), hemC (FOF52_18490).
(6) Hydroxymethylbilane => Uroporphyrinogen III. Hydroxymethylbilane <=> Uroporphyrinogen III + H2O (R03165, EC 4.2.1.75). Catalysed by uroporphyrinogen III methyltransferase / synthase: FOF52_14090.
(7) Uroporphyrinogen III => Coproporphyrinogen III. Uroporphyrinogen III <=> Coproporphyrinogen III + 4 CO2 (R03197, EC 4.1.1.37). Catalysed by uroporphyrinogen decarboxylase: hemE (FOF52_09145).
(8) Coproporphyrinogen III => Protoporphyrinogen IX. Coproporphyrinogen III + 2 S-Adenosyl-L-methionine <=> Protoporphyrinogen IX + 2 CO2 + 2 L-Methionine + 2 5'-Deoxyadenosine (R06895, EC 1.3.98.3). Catalysed by oxygen-independent coproporphyrinogen III oxidase: FOF52_00215.
(9) Protoporphyrinogen IX => Protoporphyrin. Protoporphyrinogen IX + 3 Oxygen <=> Protoporphyrin + 3 Hydrogen peroxide (R03222, EC 1.3.3.4). Catalysed by protoporphyrinogen/coproporphyrinogen III oxidase: hemG (FOF52_09135).
(10) Protoporphyrin => Heme. Reaction R00310.

[Cobalamin biosynthesis, cobyrinate a,c-diamide => cobalamin (module M00122, complete in this genome)]
(1) Cob(II)yrinate a,c diamide => Adenosyl cobyrinate a,c diamide. 2 ATP + 2 Cob(II)yrinate a,c diamide + [Reduced NADPH---hemoprotein reductase] <=> 2 Triphosphate + 2 Adenosyl cobyrinate a,c diamide + [Oxidized NADPH---hemoprotein reductase] (R12184, EC 2.5.1.17). Catalysed by cob(I)alamin adenosyltransferase: cobO (FOF52_19245).
(2) Adenosyl cobyrinate a,c diamide => Adenosyl cobyrinate hexaamide. Adenosyl cobyrinate a,c diamide + 4 L-Glutamine + 4 ATP + 4 H2O <=> Adenosyl cobyrinate hexaamide + 4 L-Glutamate + 4 Orthophosphate + 4 ADP (R05225, EC 6.3.5.10). Catalysed by adenosylcobyric acid synthase: FOF52_19230.
(3) Adenosyl cobyrinate hexaamide => Adenosyl cobinamide. Reaction R07302.
(4) Adenosyl cobinamide => Adenosyl cobinamide phosphate. Adenosyl cobinamide + ATP <=> Adenosyl cobinamide phosphate + ADP (R05221, EC 2.7.1.156). Catalysed by adenosylcobinamide kinase / adenosylcobinamide-phosphate guanylyltransferase: FOF52_01745. Alternatively: Adenosyl cobinamide + GTP <=> Adenosyl cobinamide phosphate + GDP (R06558, EC 2.7.1.156). Catalysed by adenosylcobinamide kinase / adenosylcobinamide-phosphate guanylyltransferase: FOF52_01745.
(5) Adenosyl cobinamide phosphate => Adenosine-GDP-cobinamide. Adenosyl cobinamide phosphate + GTP <=> Adenosine-GDP-cobinamide + Diphosphate (R05222, EC 2.7.7.62). Catalysed by adenosylcobinamide kinase / adenosylcobinamide-phosphate guanylyltransferase: FOF52_01745.
(6) New starting compound: Dimethylbenzimidazole => N1-(5-Phospho-alpha-D-ribosyl)-5,6-dimethylbenzimidazole. Nicotinate D-ribonucleotide + Dimethylbenzimidazole <=> Nicotinate + N1-(5-Phospho-alpha-D-ribosyl)-5,6-dimethylbenzimidazole + H+ (R04148, EC 2.4.2.21). Catalysed by nicotinate-nucleotide--dimethylbenzimidazole phosphoribosyltransferase: cobT (FOF52_11145).
(7) N1-(5-Phospho-alpha-D-ribosyl)-5,6-dimethylbenzimidazole => alpha-Ribazole. Reaction R04594.
(8) Adenosine-GDP-cobinamide + alpha-Ribazole => Cobamide coenzyme. Reaction R05223.

[Lipoic acid biosynthesis, plants and bacteria, octanoyl-ACP => dihydrolipoyl-E2/H (module M00881, complete in this genome)]
(1) Octanoyl-[acp] => [Lipoyl-carrier protein E2]-N6-octanoyl-L-lysine. Octanoyl-[acp] + Lipoyl-carrier protein E2 <=> [Lipoyl-carrier protein E2]-N6-octanoyl-L-lysine + Acyl-carrier protein (R12427, EC 2.3.1.181). Catalysed by lipoyl(octanoyl) transferase: lipB (FOF52_01720).
(2) [Lipoyl-carrier protein E2]-N6-octanoyl-L-lysine => Enzyme N6-(dihydrolipoyl)lysine. [Lipoyl-carrier protein E2]-N6-octanoyl-L-lysine + [Fe-S] cluster scaffold protein carrying a [4Fe-4S]2+ cluster + 2 S-Adenosyl-L-methionine + 2 Reduced [2Fe-2S] ferredoxin + 8 H+ <=> Enzyme N6-(dihydrolipoyl)lysine + [Fe-S] cluster scaffold protein + 2 Hydrogen sulfide + 4 Fe2+ + 2 L-Methionine + 2 5'-Deoxyadenosine + 2 Oxidized [2Fe-2S] ferredoxin (R12423, EC 2.8.1.8). Catalysed by lipoyl synthase: lipA (FOF52_01715).
(3) From the substrate of step 1: Octanoyl-[acp] => [Glycine cleavage system H]-N6-octanoyl-L-lysine. Octanoyl-[acp] + Glycine cleavage system H <=> [Glycine cleavage system H]-N6-octanoyl-L-lysine + Acyl-carrier protein (R12428, EC 2.3.1.181). Catalysed by lipoyl(octanoyl) transferase: lipB.
(4) [Glycine cleavage system H]-N6-octanoyl-L-lysine => Dihydrolipoylprotein. [Glycine cleavage system H]-N6-octanoyl-L-lysine + [Fe-S] cluster scaffold protein carrying a [4Fe-4S]2+ cluster + 2 S-Adenosyl-L-methionine + 2 Reduced [2Fe-2S] ferredoxin + 8 H+ <=> Dihydrolipoylprotein + [Fe-S] cluster scaffold protein + 2 Hydrogen sulfide + 4 Fe2+ + 2 L-Methionine + 2 5'-Deoxyadenosine + 2 Oxidized [2Fe-2S] ferredoxin (R12424, EC 2.8.1.8). Catalysed by lipoyl synthase: lipA.

[Siroheme biosynthesis, glutamyl-tRNA => siroheme (module M00846, partly present)]
(1) L-Glutamyl-tRNA(Glu) => (S)-4-Amino-5-oxopentanoate. Reaction R04109.
(2) (S)-4-Amino-5-oxopentanoate => 5-Aminolevulinate. Reaction R02272 (hemL), as in step 3 of module M00121.
(3) 5-Aminolevulinate => Porphobilinogen. Reaction R00036 (hemB), as in step 4 of module M00121.
(4) Porphobilinogen => Hydroxymethylbilane. Reaction R00084 (hemC), as in step 5 of module M00121.
(5) Hydroxymethylbilane => Uroporphyrinogen III. Reaction R03165 (FOF52_14090), as in step 6 of module M00121.
(6) Uroporphyrinogen III => Precorrin 2. 2 S-Adenosyl-L-methionine + Uroporphyrinogen III <=> 2 S-Adenosyl-L-homocysteine + Precorrin 2 (R03194, EC 2.1.1.107). Catalysed by uroporphyrin-III C-methyltransferase / precorrin-2 dehydrogenase / sirohydrochlorin ferrochelatase: cobA (FOF52_11140); uroporphyrinogen III methyltransferase / synthase: FOF52_14090.
(7) Precorrin 2 => Sirohydrochlorin. Precorrin 2 + NAD+ <=> Sirohydrochlorin + NADH + H+ (R03947, EC 1.3.1.76). Catalysed by uroporphyrin-III C-methyltransferase / precorrin-2 dehydrogenase / sirohydrochlorin ferrochelatase: cobA.
(8) Sirohydrochlorin => Siroheme. Siroheme + 2 H+ <=> Fe2+ + Sirohydrochlorin (R02864, EC 4.99.1.4). Catalysed by uroporphyrin-III C-methyltransferase / precorrin-2 dehydrogenase / sirohydrochlorin ferrochelatase: cobA.

[Menaquinone biosynthesis, chorismate (+ polyprenyl-PP) => menaquinol (module M00116, partly present)]
(1) Chorismate <=> Isochorismate (R01717, EC 5.4.4.2). Catalysed by menaquinone-specific isochorismate synthase: FOF52_04290.
(2) Isochorismate => 2-Succinyl-5-enolpyruvyl-6-hydroxy-3-cyclohexene-1-carboxylate. Isochorismate + 2-Oxoglutarate <=> 2-Succinyl-5-enolpyruvyl-6-hydroxy-3-cyclohexene-1-carboxylate + CO2 (R08165, EC 2.2.1.9). Catalysed by 2-succinyl-5-enolpyruvyl-6-hydroxy-3-cyclohexene-1-carboxylate synthase: menD (FOF52_04270).
(3) 2-Succinyl-5-enolpyruvyl-6-hydroxy-3-cyclohexene-1-carboxylate => (1R,6R)-6-Hydroxy-2-succinylcyclohexa-2,4-diene-1-carboxylate. Reaction R08166.
(4) (1R,6R)-6-Hydroxy-2-succinylcyclohexa-2,4-diene-1-carboxylate => 2-Succinylbenzoate. 2-Succinylbenzoate + H2O <=> (1R,6R)-6-Hydroxy-2-succinylcyclohexa-2,4-diene-1-carboxylate (R04031, EC 4.2.1.113). Catalysed by o-succinylbenzoate synthase: FOF52_04265.
(5) 2-Succinylbenzoate => 2-Succinylbenzoyl-CoA. ATP + 2-Succinylbenzoate + CoA <=> AMP + Diphosphate + 2-Succinylbenzoyl-CoA (R04030, EC 6.2.1.26). Catalysed by o-succinylbenzoate---CoA ligase: FOF52_04255.
(6) 2-Succinylbenzoyl-CoA => 1,4-Dihydroxy-2-naphthoyl-CoA. 2-Succinylbenzoyl-CoA <=> 1,4-Dihydroxy-2-naphthoyl-CoA + H2O (R07263, EC 4.1.3.36). Catalysed by naphthoate synthase: menB (FOF52_04260).
(7) 1,4-Dihydroxy-2-naphthoyl-CoA => 1,4-Dihydroxy-2-naphthoate. Reaction R07262.
(8) 1,4-Dihydroxy-2-naphthoate + all-trans-Polyprenyl diphosphate => Demethylmenaquinol. Reaction R10757.
(9) Demethylmenaquinol => Menaquinol. Demethylmenaquinol + S-Adenosyl-L-methionine <=> Menaquinol + S-Adenosyl-L-homocysteine (R09736, EC 2.1.1.163). Catalysed by demethylmenaquinone methyltransferase / 2-methoxy-6-polyprenyl-1,4-benzoquinol methylase: FOF52_13920.

[Molybdenum cofactor biosynthesis, GTP => molybdenum cofactor (module M00880, partly present)]
(1) GTP => (8S)-3',8-Cyclo-7,8-dihydroguanosine 5'-triphosphate. GTP + S-Adenosyl-L-methionine + Reduced acceptor <=> (8S)-3',8-Cyclo-7,8-dihydroguanosine 5'-triphosphate + 5'-Deoxyadenosine + L-Methionine + Acceptor (R09394, EC 4.1.99.22). Catalysed by GTP 3',8-cyclase: moaA (FOF52_03765).
(2) (8S)-3',8-Cyclo-7,8-dihydroguanosine 5'-triphosphate => Precursor Z. (8S)-3',8-Cyclo-7,8-dihydroguanosine 5'-triphosphate + H2O <=> Precursor Z + Diphosphate (R11372, EC 4.6.1.17). Catalysed by cyclic pyranopterin monophosphate synthase: moaC (FOF52_19640).
(3) Precursor Z => Molybdopterin. Precursor Z + 2 Thiocarboxy-[sulfur-carrier protein] <=> Molybdopterin + 2 Sulfur-carrier protein (R09395, EC 2.8.1.12). Catalysed by molybdopterin synthase catalytic subunit: FOF52_20540.
(4) Molybdopterin => Adenylated molybdopterin. Reaction R09726.
(5) Adenylated molybdopterin => Molybdoenzyme molybdenum cofactor. Reaction R09735.

[Further reactions]
* Cobalt-precorrin 4 => Cobalt-precorrin 5A. Cobalt-precorrin 4 + S-Adenosyl-L-methionine <=> Cobalt-precorrin 5A + S-Adenosyl-L-homocysteine (R05810, EC 2.1.1.271). Catalysed by precorrin-4/cobalt-precorrin-4 C11-methyltransferase: cobM (FOF52_19260).
* Cobalt-dihydro-precorrin 6 => Cobalt-precorrin 7. Cobalt-dihydro-precorrin 6 + S-Adenosyl-L-methionine <=> Cobalt-precorrin 7 + S-Adenosyl-L-homocysteine + CO2 (R07774, EC 2.1.1.196). Catalysed by precorrin-6B C5,15-methyltransferase / cobalt-precorrin-6B C5,C15-methyltransferase: cbiE (FOF52_19255).
* Cobalt-precorrin 7 => Cobalt-precorrin 8. Cobalt-precorrin 7 + S-Adenosyl-L-methionine <=> Cobalt-precorrin 8 + S-Adenosyl-L-homocysteine (R07775, EC 2.1.1.289). Catalysed by precorrin-6B C5,15-methyltransferase / cobalt-precorrin-6B C5,C15-methyltransferase: cbiE.
* Precorrin 3A => Precorrin 3B. Precorrin 3A + Oxygen + NADH + H+ <=> Precorrin 3B + NAD+ + H2O (R05217, EC 1.14.13.83). Catalysed by precorrin-3B synthase: cobG (FOF52_19275).
* Precorrin 4 => Precorrin 5. S-Adenosyl-L-methionine + Precorrin 4 <=> S-Adenosyl-L-homocysteine + Precorrin 5 (R05181, EC 2.1.1.133). Catalysed by precorrin-4/cobalt-precorrin-4 C11-methyltransferase: cobM.
* Precorrin 6Y => Precorrin 8X. 2 S-Adenosyl-L-methionine + Precorrin 6Y <=> 2 S-Adenosyl-L-homocysteine + Precorrin 8X + CO2 (R05149, EC 2.1.1.132). Catalysed by precorrin-6B C5,15-methyltransferase / cobalt-precorrin-6B C5,C15-methyltransferase: cbiE.
* Hydrogenobyrinate a,c diamide => Cob(II)yrinate a,c diamide. Hydrogenobyrinate a,c diamide + Cobalt ion + ATP + H2O <=> Cob(II)yrinate a,c diamide + Orthophosphate + ADP + H+ (R05227, EC 6.6.1.2). Catalysed by cobaltochelatase CobN: cobN (FOF52_19280).
* 3-Ketoglutaryl-[acp] methyl ester => 3-Hydroxyglutaryl-[acp] methyl ester. 3-Ketoglutaryl-[acp] methyl ester + NADPH + H+ <=> 3-Hydroxyglutaryl-[acp] methyl ester + NADP+ (R10116, EC 1.1.1.100). Catalysed by 3-oxoacyl-[acyl-carrier protein] reductase: FOF52_07300, FOF52_16220.
* 3-Ketopimeloyl-[acp] methyl ester => 3-Hydroxypimeloyl-[acp] methyl ester. 3-Ketopimeloyl-[acp] methyl ester + NADPH + H+ <=> 3-Hydroxypimeloyl-[acp] methyl ester + NADP+ (R10120, EC 1.1.1.100). Catalysed by 3-oxoacyl-[acyl-carrier protein] reductase: FOF52_07300, FOF52_16220.
* Riboflavin => FMN. ATP + Riboflavin <=> ADP + FMN (R00549, EC 2.7.1.26). Catalysed by riboflavin kinase / FMN adenylyltransferase: FOF52_00450.
* FMN => FAD. ATP + FMN <=> Diphosphate + FAD (R00161, EC 2.7.7.2). Catalysed by riboflavin kinase / FMN adenylyltransferase: FOF52_00450.
* Adenylyl-[sulfur-carrier protein] => Thiocarboxy-[sulfur-carrier protein]. [Enzyme]-S-sulfanylcysteine + Adenylyl-[sulfur-carrier protein] + Reduced acceptor <=> AMP + Thiocarboxy-[sulfur-carrier protein] + [Enzyme]-cysteine + Acceptor (R07461, EC 2.8.1.4). Catalysed by tRNA uracil 4-sulfurtransferase: thiI (FOF52_01945).
* 1-Deoxy-D-xylulose 5-phosphate + Iminoglycine + Thiocarboxy-[sulfur-carrier protein] => 2-[(2R,5Z)-2-Carboxy-4-methylthiazol-5(2H)-ylidene]ethyl phosphate. 1-Deoxy-D-xylulose 5-phosphate + Iminoglycine + Thiocarboxy-[sulfur-carrier protein] <=> 2-[(2R,5Z)-2-Carboxy-4-methylthiazol-5(2H)-ylidene]ethyl phosphate + Sulfur-carrier protein + 2 H2O (R10247, EC 2.8.1.10). Catalysed by thiazole synthase: FOF52_01965.
* 4-Amino-2-methyl-5-(phosphooxymethyl)pyrimidine => 4-Amino-5-hydroxymethyl-2-methylpyrimidine diphosphate. ATP + 4-Amino-2-methyl-5-(phosphooxymethyl)pyrimidine <=> ADP + 4-Amino-5-hydroxymethyl-2-methylpyrimidine diphosphate (R04509, EC 2.7.4.7). Catalysed by hydroxymethylpyrimidine/phosphomethylpyrimidine kinase: thiD (FOF52_11330).
* 2-Methoxy-6-all-trans-polyprenyl-1,4-benzoquinol => 5-Methoxy-2-methyl-3-(all-trans-polyprenyl)benzene-1,4-diol. S-Adenosyl-L-methionine + 2-Methoxy-6-all-trans-polyprenyl-1,4-benzoquinol <=> S-Adenosyl-L-homocysteine + 5-Methoxy-2-methyl-3-(all-trans-polyprenyl)benzene-1,4-diol (R09737, EC 2.1.1.201). Catalysed by demethylmenaquinone methyltransferase / 2-methoxy-6-polyprenyl-1,4-benzoquinol methylase: FOF52_13920.
* Coproporphyrinogen III => Coproporphyrin III. Coproporphyrinogen III + 3 Oxygen <=> Coproporphyrin III + 3 Hydrogen peroxide (R04178, EC 1.3.3.15). Catalysed by protoporphyrinogen/coproporphyrinogen III oxidase: hemG.
* L-Tryptophan => L-Formylkynurenine. L-Tryptophan + Oxygen <=> L-Formylkynurenine (R00678, EC 1.13.11.11). Catalysed by tryptophan 2,3-dioxygenase: FOF52_01360.
* 3-Hydroxy-L-kynurenine => 3-Hydroxyanthranilate. 3-Hydroxy-L-kynurenine + H2O <=> 3-Hydroxyanthranilate + L-Alanine (R02668, EC 3.7.1.3). Catalysed by kynureninase: kynU (FOF52_01365).
* Glycine => Iminoglycine. Glycine + Oxygen <=> Iminoglycine + Hydrogen peroxide (R07463, EC 1.4.3.19). Catalysed by glycine oxidase: thiO (FOF52_01975).
* D-Fructose 6-phosphate => D-Mannose 6-phosphate. D-Mannose 6-phosphate <=> D-Fructose 6-phosphate (R00772, EC 5.3.1.8). Catalysed by mannose-6-phosphate isomerase: manA (FOF52_17160).
* 7,8-Dihydroneopterin => 6-(Hydroxymethyl)-7,8-dihydropterin. 7,8-Dihydroneopterin <=> Glycolaldehyde + 6-(Hydroxymethyl)-7,8-dihydropterin (R03504, EC 4.1.2.25). Catalysed by 7,8-dihydroneopterin aldolase/epimerase/oxygenase: folB (FOF52_15660).
* 6-(Hydroxymethyl)-7,8-dihydropterin => Dihydropteroate. 6-(Hydroxymethyl)-7,8-dihydropterin + 4-Aminobenzoate <=> Dihydropteroate + H2O (R03066, EC 2.5.1.15). Catalysed by dihydropteroate synthase: folP (FOF52_15670).
* 6-Hydroxymethyl-7,8-dihydropterin diphosphate => Dihydropteroate. 6-Hydroxymethyl-7,8-dihydropterin diphosphate + 4-Aminobenzoate <=> Diphosphate + Dihydropteroate (R03067, EC 2.5.1.15). Catalysed by dihydropteroate synthase: folP.
* D-Glucose 1-phosphate => UDP-glucose. UTP + D-Glucose 1-phosphate <=> Diphosphate + UDP-glucose (R00289, EC 2.7.7.9). Catalysed by UTP--glucose-1-phosphate uridylyltransferase: galU (FOF52_19630).
* UDP-glucose => UDP-glucuronate. UDP-glucose + H2O + 2 NAD+ <=> UDP-glucuronate + 2 NADH + 2 H+ (R00286, EC 1.1.1.22). Catalysed by UDPglucose 6-dehydrogenase: FOF52_13000.
* 2-Oxo-3-hydroxy-4-phosphobutanoate <=> O-Phospho-4-hydroxy-L-threonine. O-Phospho-4-hydroxy-L-threonine + 2-Oxoglutarate <=> 2-Oxo-3-hydroxy-4-phosphobutanoate + L-Glutamate (R05085, EC 2.6.1.52). Catalysed by phosphoserine aminotransferase: FOF52_18800.
* 3-Methyl-2-oxobutanoic acid => 2-Dehydropantoate. 5,10-Methylenetetrahydrofolate + 3-Methyl-2-oxobutanoic acid + H2O <=> Tetrahydrofolate + 2-Dehydropantoate (R01226, EC 2.1.2.11). Catalysed by 3-methyl-2-oxobutanoate hydroxymethyltransferase: panB (FOF52_01665).
* Pantetheine 4'-phosphate => Dephospho-CoA. ATP + Pantetheine 4'-phosphate <=> Diphosphate + Dephospho-CoA (R03035, EC 2.7.7.3). Catalysed by pantetheine-phosphate adenylyltransferase: coaD (FOF52_21190).
* L-Glutamine => Carbamoyl phosphate. 2 ATP + L-Glutamine + HCO3- + H2O <=> 2 ADP + Orthophosphate + L-Glutamate + Carbamoyl phosphate (R00575, EC 6.3.5.5). Catalysed by carbamoyl-phosphate synthase large subunit: carB (FOF52_02040); carbamoyl-phosphate synthase small subunit: carA (FOF52_02035).
* Orotate + 5-Phospho-alpha-D-ribose 1-diphosphate => Orotidine 5'-phosphate. Orotidine 5'-phosphate + Diphosphate <=> Orotate + 5-Phospho-alpha-D-ribose 1-diphosphate (R01870, EC 2.4.2.10). Catalysed by orotate phosphoribosyltransferase: FOF52_16085.
* Orotidine 5'-phosphate => UMP. Orotidine 5'-phosphate <=> UMP + CO2 (R00965, EC 4.1.1.23). Catalysed by orotidine-5'-phosphate decarboxylase: pyrF (FOF52_02055).
* (2S)-2-Phospholactate => (2S)-Lactyl-2-diphospho-5'-guanosine. (2S)-2-Phospholactate + GTP <=> (2S)-Lactyl-2-diphospho-5'-guanosine + Diphosphate (R09397, EC 2.7.7.68). Catalysed by 2-phospho-L-lactate/phosphoenolpyruvate guanylyltransferase: cofC (FOF52_21090).
* (2S)-Lactyl-2-diphospho-5'-guanosine + 7,8-Didemethyl-8-hydroxy-5-deazariboflavin => Coenzyme F420-0. 7,8-Didemethyl-8-hydroxy-5-deazariboflavin + (2S)-Lactyl-2-diphospho-5'-guanosine <=> Coenzyme F420-0 + GMP (R09398, EC 2.7.8.28). Catalysed by LPPG:FO 2-phospho-L-lactate transferase: FOF52_12865.
* Iminoaspartate => Quinolinate. Quinolinate + 2 H2O + Orthophosphate <=> Iminoaspartate + Glycerone phosphate (R04292, EC 2.5.1.72). Catalysed by quinolinate synthase: nadA (FOF52_20785).
* L-Valine <=> 3-Methyl-2-oxobutanoic acid. L-Valine + 2-Oxoglutarate <=> 3-Methyl-2-oxobutanoic acid + L-Glutamate (R01214, EC 2.6.1.42). Catalysed by branched-chain amino acid aminotransferase: FOF52_10460, FOF52_20995.
* 3-Aminopropanal => beta-Alanine. 3-Aminopropanal + NAD+ + H2O <=> beta-Alanine + NADH + H+ (R00904, EC 1.2.1.3). Catalysed by aldehyde dehydrogenase (NAD+): FOF52_03460.
* ADP => ATP. ATP + NDP <=> ADP + Nucleoside triphosphate (R00331, EC 2.7.4.6). Catalysed by nucleoside-diphosphate kinase: ndk (FOF52_10955).
* UDP <=> UTP. ATP + UDP <=> ADP + UTP (R00156, EC 2.7.4.6). Catalysed by nucleoside-diphosphate kinase: ndk.
* CTP <=> CDP. ATP + CDP <=> ADP + CTP (R00570, EC 2.7.4.6). Catalysed by nucleoside-diphosphate kinase: ndk.
* D-Ribose 5-phosphate + D-Glyceraldehyde 3-phosphate + L-Glutamine => Pyridoxal phosphate. D-Ribose 5-phosphate + D-Glyceraldehyde 3-phosphate + L-Glutamine <=> Pyridoxal phosphate + L-Glutamate + 3 H2O + Orthophosphate (R10089, EC 4.3.3.6). Catalysed by pyridoxal 5'-phosphate synthase pdxS subunit: pdxS (FOF52_10390); pyridoxal 5'-phosphate synthase pdxT subunit: pdxT (FOF52_10385).
* Chorismate => 4-Amino-4-deoxychorismate. Chorismate + L-Glutamine <=> 4-Amino-4-deoxychorismate + L-Glutamate (R01716, EC 2.6.1.85). Catalysed by para-aminobenzoate synthetase: pabB (FOF52_07655).
* GTP => 7,8-Dihydroneopterin 3'-triphosphate. GTP + H2O <=> 7,8-Dihydroneopterin 3'-triphosphate + Formate (R00424, EC 3.5.4.16). Catalysed by GTP cyclohydrolase IA: folE (FOF52_15675).
* Thiamine => 5-(2-Hydroxyethyl)-4-methylthiazole + 4-Amino-5-hydroxymethyl-2-methylpyrimidine. Thiamine + H2O <=> 4-Amino-5-hydroxymethyl-2-methylpyrimidine + 5-(2-Hydroxyethyl)-4-methylthiazole + H+ (R02133, EC 3.5.99.2). Catalysed by thiaminase (transcriptional activator TenA): tenA (FOF52_16320).
* 4-Amino-5-hydroxymethyl-2-methylpyrimidine => 4-Amino-2-methyl-5-(phosphooxymethyl)pyrimidine. ATP + 4-Amino-5-hydroxymethyl-2-methylpyrimidine <=> ADP + 4-Amino-2-methyl-5-(phosphooxymethyl)pyrimidine (R03471, EC 2.7.1.49). Catalysed by hydroxymethylpyrimidine/phosphomethylpyrimidine kinase: thiD.
* Enzyme N6-(dihydrolipoyl)lysine <=> Enzyme N6-(lipoyl)lysine. Enzyme N6-(dihydrolipoyl)lysine + NAD+ <=> Enzyme N6-(lipoyl)lysine + NADH + H+ (R07618, EC 1.8.1.4). Catalysed by dihydrolipoyl dehydrogenase: lpdA (FOF52_01730).
* L-Methionine => S-Adenosyl-L-methionine. Orthophosphate + Diphosphate + S-Adenosyl-L-methionine <=> ATP + L-Methionine + H2O (R00177, EC 2.5.1.6). Catalysed by S-adenosylmethionine synthetase: FOF52_02080.
* Cob(I)alamin => Cobamide coenzyme. ATP + Cob(I)alamin <=> Triphosphate + Cobamide coenzyme (R01492, EC 2.5.1.17). Catalysed by cob(I)alamin adenosyltransferase: cobO.

[Other genes on the map]
* folK (FOF52_15655): 2-amino-4-hydroxy-6-hydroxymethyldihydropteridine diphosphokinase [K00950; EC 2.7.6.3]

[Modules complete in this genome]
* Adenine ribonucleotide biosynthesis, IMP => ADP,ATP (M00049)
* Coenzyme A biosynthesis, pantothenate => CoA (M00120)
* Heme biosynthesis, plants and bacteria, glutamate => heme (M00121)
* Cobalamin biosynthesis, cobyrinate a,c-diamide => cobalamin (M00122)
* Lipoic acid biosynthesis, plants and bacteria, octanoyl-ACP => dihydrolipoyl-E2/H (M00881)
* Pyridoxal phosphate biosynthesis, R5P + glyceraldehyde-3P + glutamine => pyridoxal-P (M00916)
